Synthesis and degradation of ketone bodies in Sulfolobus islandicus (strain HVE10/4)
Subsystem of Path2Models BMID000000142058, a genome-scale metabolic model of Sulfolobus islandicus (strain HVE10/4). It holds 2 reactions and 7 genes.
The model assigns no subsystems; reactions are grouped by the KEGG pathway of their KEGG reaction, so a group may be only a fragment of its pathway. Arrows are two-way because the pipeline did not curate directions.

- H(+) + CoA + (3S)-3-hydroxy-3-methylglutaryl-CoA(5-) <=> acetoacetyl-CoA(4-) + H2O + acetyl-CoA(4-) in the intracellular. acetyl-CoA:acetoacetyl-CoA C-acetyltransferase (thioester-hydrolysing, carboxymethyl-forming) (EC 2.3.3.10, 4.1.3.5), encoded by SIH_RS08210 [SiH_1554].
- CoA + acetoacetyl-CoA(4-) <=> 2 acetyl-CoA(4-) in the intracellular. Acetyl-CoA:acetyl-CoA C-acetyltransferase (EC 2.3.1.16, 2.3.1.9), encoded by SIH_RS00870 [SiH_0179] or SIH_RS01440 [SiH_0294] or SIH_RS03275 [SiH_0621] or SIH_RS03280 [SiH_0622] or SIH_RS12395 [SiH_2378] or SIH_RS13665 [SiH_2640].